AGORA 1.03 Proteus penneri ATCC 35198: Nucleotide interconversion
Organism: Proteus penneri ATCC 35198
72 reactions and 63 genes.

- 2,3-cyclic UMP(1-) + H2O -> 3-UMP(2-) + H+ in the cytosol. 2,3-Cyclic UMP 3-nucleotidohydrolase, encoded by g.1703.peg.1927 or g.1703.peg.1522.
- 2,3-Cyclic CMP + H2O -> 3-cmp + H+ in the cytosol. 2,3-Cyclic CMP 3-nucleotidohydrolase, encoded by g.1703.peg.1927 or g.1703.peg.1522.
- 2,3-Cyclic AMP + H2O -> 3-AMP(2-) + H+ in the cytosol. 2,3-Cyclic AMP 3-nucleotidohydrolase, encoded by g.1703.peg.1927 or g.1703.peg.1522.
- 2,3-Cyclic GMP + H2O -> 3-GMP + H+ in the cytosol. 2,3-Cyclic GMP 3-nucleotidohydrolase, encoded by g.1703.peg.1522 or g.1703.peg.1927.
- ATP + Deoxycytidine <-> ADP + dCMP + H+ in the cytosol. deoxycytidine kinase, no gene assigned.
- ATP + dCMP <-> ADP + dCDP in the cytosol. Cytidylate Kinase (dCMP) (EC 2.7.4.13, 2.7.4.14, 2.7.4.25), encoded by g.1703.peg.3574.
- ATP + dCDP <-> ADP + dCTP in the cytosol. Nucleoside-Diphosphate Kinase (ATP:dCDP) (EC 2.7.4.6), encoded by g.1703.peg.3976.
- dCTP + H2O + H+ -> dUTP + Ammonium in the cytosol. dCTP deaminase (EC 3.5.4.13), encoded by g.1703.peg.3776.
- ATP + dUDP <-> ADP + dUTP in the cytosol. Nucleoside-Diphosphate Kinase (ATP:dUDP) (EC 2.7.4.6), encoded by g.1703.peg.3976.
- AMP + ATP <-> 2 ADP in the cytosol. Adenylate Kinase (EC 2.7.4.3), encoded by g.1703.peg.969.
- ATP -> 3,5-cyclic AMP(1-) + Diphosphate in the cytosol. Adenylate Cyclase (EC 4.6.1.1), encoded by (g.1703.peg.1618 or g.1703.peg.2040 or g.1703.peg.1989 or g.1703.peg.3264 or g.1703.peg.2884 or g.1703.peg.3400 or g.1703.peg.1199 or g.1703.peg.1805) or (g.1703.peg.3400 or g.1703.peg.1805 or g.1703.peg.1199 or g.1703.peg.1618 or g.1703.peg.1989 or g.1703.peg.3264 or g.1703.peg.2040 or g.1703.peg.2884).
- 3,5-cyclic AMP(1-) + H2O -> AMP + H+ in the cytosol. 3, 5-Cyclic-Nucleotide Phosphodiesterase (EC 3.1.4.17, 3.1.4.53), encoded by g.1703.peg.2746.
- ADPribose + H2O -> AMP + 2 H+ + alpha-D-Ribose 5-phosphate in the cytosol. ADPribose Diphosphatase (EC 3.6.1.13), encoded by g.1703.peg.2303 or g.1703.peg.2691.
- AMP + H2O + H+ -> IMP + Ammonium in the cytosol. Adenosine Monophosphate Deaminase (EC 3.5.4.17, 3.5.4.6), encoded by g.1703.peg.254.
- L-aspartate(1-) + GTP + IMP -> N6-(1,2-Dicarboxyethyl)-AMP + GDP + 2 H+ + phosphate in the cytosol. Adenylosuccinate Synthase (EC 6.3.4.4), encoded by g.1703.peg.1531.
- H2O + IMP + NAD+ -> H+ + NADH + Xanthosine 5-phosphate in the cytosol. IMP Dehydrogenase (EC 1.1.1.205), encoded by g.1703.peg.3680 or g.1703.peg.3816.
- ATP + L-glutamine + H2O + Xanthosine 5-phosphate -> AMP + L-glutamate(1-) + GMP + 2 H+ + Diphosphate in the cytosol. GMP Synthase (EC 6.3.5.2), encoded by g.1703.peg.3277.
- ATP + GMP <-> ADP + GDP in the cytosol. Guanylate Kinase (GMP:ATP) (EC 2.7.4.8), encoded by g.1703.peg.296 or g.1703.peg.296.
- dATP + GMP <-> dADP + GDP in the cytosol. guanylate kinase (GMPdATP) (EC 2.7.4.8), encoded by g.1703.peg.296.
- ATP + dADP <-> ADP + dATP in the cytosol. Nucleoside-Diphosphate Kinase (ATP:dADP) (EC 2.7.4.6), encoded by g.1703.peg.3976.
- ATP + dAMP(2-) <-> ADP + dADP in the cytosol. ATP:AMP Phosphotransferase Ec:2.7.4.11, encoded by g.1703.peg.969.
- GMP + H2O -> Guanosine + phosphate in the cytosol. 5-Nucleotidase (GMP) (EC 3.1.3.5), encoded by g.1703.peg.557 or g.1703.peg.1380 or g.1703.peg.614.
- ATP + Guanosine -> ADP + GMP + H+ in the cytosol. guanosine kinase (EC 2.7.1.73), encoded by g.1703.peg.526.
- Guanosine + H2O + H+ <-> Ammonium + xanthosine in the cytosol. Guanosine Aminohydrolase (EC 3.5.4.15), encoded by g.1703.peg.3201.
- phosphate + xanthosine <-> alpha-D-Ribose 1-phosphate + Xanthine in the cytosol. Purine-Nucleoside Phosphorylase (Xanthosine) (EC 2.4.2.-, 2.4.2.1), encoded by g.1703.peg.2519.
- Adenosine + phosphate <-> Adenine + alpha-D-Ribose 1-phosphate in the cytosol. Purine-Nucleoside Phosphorylase (Adenosine) (EC 2.4.2.1), encoded by g.1703.peg.2519.
- H2O + Xanthosine 5-phosphate -> phosphate + xanthosine in the cytosol. 5-Nucleotidase (XMP) (EC 3.1.3.5), encoded by g.1703.peg.557 or g.1703.peg.1380 or g.1703.peg.614.
- AMP + H2O -> Adenine + alpha-D-Ribose 5-phosphate in the cytosol. AMP nucleosidase (EC 3.2.2.4), encoded by g.1703.peg.2747.
- P(1),P(4)-bis(5-adenosyl) tetraphosphate(4-) + H2O -> 2 ADP + 2 H+ in the cytosol. Ap4A hydrolase (EC 3.6.1.41), encoded by g.1703.peg.2482.
- H2O + adenosine 3,5-bismonophosphate(4-) -> AMP + phosphate in the cytosol. 3, 5-Bisphosphate Nucleotidase (EC 3.1.3.7, 3.1.3.97), encoded by g.1703.peg.1022.
- ATP + Cytidine -> ADP + CMP + H+ in the cytosol. ATPcytidine 5-Phosphotransferase (EC 2.7.1.213, 2.7.1.48), encoded by g.1703.peg.3932.
- Cytidine + GTP -> CMP + GDP + H+ in the cytosol. cytidine kinase (GTP) (EC 2.7.1.213, 2.7.1.48), encoded by g.1703.peg.3932.
- ATP + CMP <-> ADP + CDP in the cytosol. Cytidylate Kinase (CMP) (EC 2.7.4.14, 2.7.4.25), encoded by g.1703.peg.3574.
- ATP + CDP <-> ADP + CTP in the cytosol. Nucleoside-Diphosphate Kinase (ATP:CDP) (EC 2.7.4.6), encoded by g.1703.peg.3976.
- CTP + H2O + H+ -> Ammonium + UTP in the cytosol. dCTP deaminase (EC 3.5.4.13), encoded by g.1703.peg.3776.
- ATP + Ammonium + UTP -> ADP + CTP + 2 H+ + phosphate in the cytosol. CTP Synthase (NH3) (EC 6.3.4.2), encoded by g.1703.peg.1829 or (g.1703.peg.484 or g.1703.peg.318).
- CTP + Reduced thioredoxin -> dCTP + H2O + Oxidized thioredoxin in the cytosol. ribonucleoside-triphosphate reductase (CTP) (EC 1.17.4.2), encoded by g.1703.peg.1798 or g.1703.peg.1513 or g.1703.peg.1931.
- Cytidine + UTP -> CMP + H+ + UDP in the cytosol. UTPcytidine 5-phosphotransferase, encoded by g.1703.peg.3932.
- ATP + UDP <-> ADP + UTP in the cytosol. Nucleoside-Diphosphate Kinase (ATP:UDP) (EC 2.7.4.6), encoded by g.1703.peg.3976.
- Reduced thioredoxin + UTP -> dUTP + H2O + Oxidized thioredoxin in the cytosol. ribonucleoside-triphosphate reductase (UTP) (EC 1.17.4.2), encoded by g.1703.peg.1931 or g.1703.peg.1798 or g.1703.peg.1513.
- CDP + Reduced thioredoxin -> dCDP + H2O + Oxidized thioredoxin in the cytosol. Ribonucleoside-Diphosphate Reductase (CDP) (EC 1.17.4.1), encoded by g.1703.peg.2033 or ((g.1703.peg.4646 or g.1703.peg.4098 or g.1703.peg.4111 or g.1703.peg.4370) and (g.1703.peg.4388 or g.1703.peg.4246) and g.1703.peg.4746) or g.1703.peg.2154.
- ATP + Deoxyuridine -> ADP + dUMP + H+ in the cytosol. Deoxyuridine Kinase (ATP:Deoxyuridine) (EC 2.7.1.145, 2.7.1.21), encoded by g.1703.peg.2067.
- dUMP + 5,10-Methylenetetrahydrofolate -> 7,8-Dihydrofolate + dTMP in the cytosol. Thymidylate Synthase (EC 2.1.1.45), encoded by g.1703.peg.2077.
- ATP + dTMP -> ADP + dTDP in the cytosol. DTMP Kinase (EC 2.7.4.12, 2.7.4.13, 2.7.4.9), encoded by g.1703.peg.3159.
- ATP + dTDP <-> ADP + dTTP in the cytosol. Nucleoside-Diphosphate Kinase (ATP:dTDP) (EC 2.7.4.6), encoded by g.1703.peg.3976.
- ATP + dUMP <-> ADP + dUDP in the cytosol. ATP:dUMP Phosphotransferase, encoded by g.1703.peg.296.
- Deoxyuridine + phosphate <-> 2-Deoxy-D-ribose 1-phosphate + uracil in the cytosol. Deoxyuridine Phosphorylase (EC 2.4.2.1, 2.4.2.2, 2.4.2.3), encoded by g.1703.peg.2519.
- Guanosine 3-diphosphate 5-triphosphate + H2O -> H+ + phosphate + Guanosine 3,5-bis(diphosphate) in the cytosol. guanosine-5-triphosphate,3-diphosphate diphosphatase (EC 3.6.1.11, 3.6.1.40), encoded by g.1703.peg.2810.
- H2O + Guanosine 3,5-bis(diphosphate) -> GDP + Diphosphate in the cytosol. guanosine-3,5-bis(diphosphate) 3-diphosphatase (EC 3.1.7.2), encoded by g.1703.peg.69 or g.1703.peg.178.
- ATP + GDP <-> ADP + GTP in the cytosol. Nucleoside-Diphosphate Kinase (ATP:GDP) (EC 2.7.4.6), encoded by g.1703.peg.3976.
- dAMP(2-) + H2O -> 2-deoxyadenosine + phosphate in the cytosol. 5-Nucleotidase (dAMP) (EC 3.1.3.5, 3.1.3.89), encoded by g.1703.peg.614 or g.1703.peg.557 or g.1703.peg.1380.
- 2-deoxyadenosine + H2O + H+ -> Deoxyinosine + Ammonium in the cytosol. Deoxyadenosine Deaminase (EC 3.5.4.4), encoded by g.1703.peg.3411.
- AMP + H2O -> Adenosine + phosphate in the cytosol. 5-Nucleotidase (AMP) (EC 3.1.3.5), encoded by g.1703.peg.1380 or g.1703.peg.557 or g.1703.peg.614.
- Adenosine + ATP -> ADP + AMP + H+ in the cytosol. Adenosine Kinase (EC 2.7.1.20, 2.7.1.74), encoded by g.1703.peg.4386.
- 3,5-cyclic GMP(1-) + H2O -> GMP + H+ in the cytosol. 3, 5-Cyclic-Nucleotide Phosphodiesterase (EC 3.1.4.17, 3.1.4.35), encoded by g.1703.peg.2746.
- ADP + Reduced thioredoxin -> dADP + H2O + Oxidized thioredoxin in the cytosol. Ribonucleoside-Diphosphate Reductase (ADP) (EC 1.17.4.1), encoded by g.1703.peg.2033 or (g.1703.peg.4746 and (g.1703.peg.4246 or g.1703.peg.4388) and (g.1703.peg.4370 or g.1703.peg.4111 or g.1703.peg.4098 or g.1703.peg.4646)) or g.1703.peg.2154.
- GDP + Reduced thioredoxin -> dGDP + H2O + Oxidized thioredoxin in the cytosol. Ribonucleoside-Diphosphate Reductase (GDP) (EC 1.17.4.1), encoded by g.1703.peg.2033 or (g.1703.peg.4746 and (g.1703.peg.4246 or g.1703.peg.4388) and (g.1703.peg.4646 or g.1703.peg.4111 or g.1703.peg.4370 or g.1703.peg.4098)) or g.1703.peg.2154.
- ATP + dGMP <-> ADP + dGDP in the cytosol. Deoxyguanylate Kinase (dGMP:ATP) (EC 2.7.4.12, 2.7.4.13, 2.7.4.8), encoded by g.1703.peg.296 or g.1703.peg.296.
- ATP + dGDP <-> ADP + dGTP in the cytosol. Nucleoside-Diphosphate Kinase (ATP:dGDP) (EC 2.7.4.6), encoded by g.1703.peg.3976.
- dGTP + H2O -> Deoxyguanosine + triphosphate(5-) in the cytosol. Nucleoside triphosphate tripolyhydrolase (EC 3.1.5.1), encoded by g.1703.peg.1862.
- ATP + Deoxyguanosine -> ADP + dGMP + H+ in the cytosol. ATP:Deoxyguanosine 5-Phosphotransferase, no gene assigned.
- dGMP + H2O -> Deoxyguanosine + phosphate in the cytosol. 5-Nucleotidase (dGMP) (EC 3.1.3.5, 3.1.3.89), encoded by g.1703.peg.614 or g.1703.peg.1380 or g.1703.peg.557.
- AMP + triphosphate(5-) <-> ADP + Diphosphate in the cytosol. adenylate kinase (Inorganic triphosphate) (EC 2.7.4.3), encoded by g.1703.peg.969.
- Reduced thioredoxin + UDP -> dUDP + H2O + Oxidized thioredoxin in the cytosol. Ribonucleoside-Diphosphate Reductase (UDP) (EC 1.17.4.1), encoded by g.1703.peg.2033 or ((g.1703.peg.4388 or g.1703.peg.4246) and g.1703.peg.4746 and (g.1703.peg.4098 or g.1703.peg.4370 or g.1703.peg.4111 or g.1703.peg.4646)) or g.1703.peg.2154.
- ATP + Reduced thioredoxin -> dATP + H2O + Oxidized thioredoxin in the cytosol. ribonucleoside-triphosphate reductase (ATP) (EC 1.17.4.2), encoded by g.1703.peg.1931 or g.1703.peg.1798 or g.1703.peg.1513.
- GTP + Reduced thioredoxin -> dGTP + H2O + Oxidized thioredoxin in the cytosol. ribonucleoside-triphosphate reductase (GTP) (EC 1.17.4.2), encoded by g.1703.peg.1513 or g.1703.peg.1798 or g.1703.peg.1931.
- ATP + H+ + sulfate -> 5-adenylyl sulfate(2-) + Diphosphate in the cytosol. Sulfate Adenylyltransferase (EC 2.7.7.4), encoded by g.1703.peg.100 or (g.1703.peg.966 or g.1703.peg.2 or g.1703.peg.673).
- 5-adenylyl sulfate(2-) + ATP -> ADP + H+ + Phosphoadenosine phosphosulfate in the cytosol. Adenylyl-Sulfate Kinase (EC 2.7.1.25), encoded by g.1703.peg.643 or g.1703.peg.506.
- ATP + Thymidine -> ADP + dTMP + H+ in the cytosol. Thymidine Kinase (ATP:Thymidine) (EC 2.7.1.145, 2.7.1.21), encoded by g.1703.peg.2067.
- ATP + UMP <-> ADP + UDP in the cytosol. UMP Kinase (EC 2.7.4.14, 2.7.4.22, 2.7.4.4), encoded by g.1703.peg.969 or g.1703.peg.296.
- Cytidine + ITP(3-) -> CMP + H+ + IDP(3-) in the cytosol. ITPcytidine 5-phosphotransferase, encoded by g.1703.peg.3574.
- ATP + IDP(3-) <-> ADP + ITP(3-) in the cytosol. Nucleoside-Diphosphate Kinase (ATP:IDP) (EC 2.7.4.6), encoded by g.1703.peg.3976.

Genes: g.1703.peg.1927, g.1703.peg.1522, g.1703.peg.969, g.1703.peg.1618, g.1703.peg.2040, g.1703.peg.1989, g.1703.peg.3264, g.1703.peg.2884, g.1703.peg.3400, g.1703.peg.1199, g.1703.peg.1805, g.1703.peg.4386, g.1703.peg.2303, g.1703.peg.2691, g.1703.peg.643, g.1703.peg.506, g.1703.peg.1531, g.1703.peg.254, g.1703.peg.2747, g.1703.peg.2482, g.1703.peg.1022, g.1703.peg.1829, g.1703.peg.484, g.1703.peg.318, g.1703.peg.3932, g.1703.peg.3574, g.1703.peg.3411, g.1703.peg.3776, g.1703.peg.296, g.1703.peg.3159, g.1703.peg.2067, g.1703.peg.2519, g.1703.peg.3277, g.1703.peg.526, g.1703.peg.2810, g.1703.peg.3680, g.1703.peg.3816, g.1703.peg.3976, g.1703.peg.557, g.1703.peg.1380, g.1703.peg.614, g.1703.peg.1862, g.1703.peg.2746, g.1703.peg.69, g.1703.peg.178, g.1703.peg.2033, g.1703.peg.4746, g.1703.peg.4246, g.1703.peg.4388, g.1703.peg.4370, g.1703.peg.4111, g.1703.peg.4098, g.1703.peg.4646, g.1703.peg.2154, g.1703.peg.1931, g.1703.peg.1798, g.1703.peg.1513, g.1703.peg.100, g.1703.peg.966, g.1703.peg.2, g.1703.peg.673, g.1703.peg.2077, g.1703.peg.3201